GLU transport in Acinetobacter baumannii strain 470.2675
Subsystem of iCN718 strain model 470.2675, a genome-scale metabolic model of Acinetobacter baumannii strain 470.2675. It holds 3 reactions and 6 genes.

1. L-glutamate transport via ABC system, EC 3.6.3.21
   ATP C10H12N5O13P3 [cytosol] + L-Glutamate [extracellular space] + H2O [cytosol] -> ADP C10H12N5O10P2 [cytosol] + L-Glutamate [cytosol] + H+ [cytosol] + Phosphate [cytosol]
   Genes: artP and ABAYE2160 and ABAYE2161 and ABAYE2159

2. Intracellular transport
   L-Glutamate [cytosol] -> L-Glutamate [endoplasmic reticulum]

3. Na+/glutamate symport
   L-Glutamate [extracellular space] + Sodium [extracellular space] -> L-Glutamate [cytosol] + Sodium [cytosol]
   Genes: ABAYE1309 or ABAYE2187